A KEGG organism pathway
Organism: Vibrio scophthalmi (Prokaryotes > Bacteria > other Gammaproteobacteria > Vibrio) (part 1 of 2)
Derived from the reference map by orthology, which does not show that the pathway is active here.

[Reaction sequence 1]
Step 1: beta-D-Glucose 6-phosphate <=> D-Glucono-1,5-lactone 6-phosphate. beta-D-Glucose 6-phosphate + NADP+ <=> D-Glucono-1,5-lactone 6-phosphate + NADPH + H+ (R02736, EC 1.1.1.363, 1.1.1.49). Catalysed by glucose-6-phosphate 1-dehydrogenase: g6pD (VSVS12_03680). Alternatively: beta-D-Glucose 6-phosphate + NAD+ <=> D-Glucono-1,5-lactone 6-phosphate + NADH + H+ (R10907, EC 1.1.1.363). Catalysed by glucose-6-phosphate 1-dehydrogenase: g6pD.
Step 2: D-Glucono-1,5-lactone 6-phosphate <=> 6-Phospho-D-gluconate. D-Glucono-1,5-lactone 6-phosphate + H2O <=> 6-Phospho-D-gluconate (R02035, EC 3.1.1.31). Catalysed by 6-phosphogluconolactonase: pglS (VSVS12_03679).
Step 3: 6-Phospho-D-gluconate <=> D-Ribulose 5-phosphate. 6-Phospho-D-gluconate + NADP+ <=> D-Ribulose 5-phosphate + CO2 + NADPH + H+ (R01528, EC 1.1.1.44). Catalysed by 6-phosphogluconate dehydrogenase: gntZ (VSVS12_03678). Alternatively: 6-Phospho-D-gluconate + NAD+ <=> D-Ribulose 5-phosphate + CO2 + NADH + H+ (R10221, EC 1.1.1.343). Catalysed by 6-phosphogluconate dehydrogenase: gntZ.
Step 4: D-Ribulose 5-phosphate <=> D-Xylulose 5-phosphate (R01529, EC 5.1.3.1). Catalysed by ribulose-phosphate 3-epimerase: VSVS12_00445, VSVS12_03164.
Step 5: From the product of step 3: D-Ribulose 5-phosphate <=> D-Ribose 5-phosphate. D-Ribose 5-phosphate <=> D-Ribulose 5-phosphate (R01056, EC 5.3.1.6). Catalysed by ribose 5-phosphate isomerase A: rpiA (VSVS12_02667), VSVS12_03159.
Step 6: D-Ribose 5-phosphate + D-Xylulose 5-phosphate <=> Sedoheptulose 7-phosphate + D-Glyceraldehyde 3-phosphate. Sedoheptulose 7-phosphate + D-Glyceraldehyde 3-phosphate <=> D-Ribose 5-phosphate + D-Xylulose 5-phosphate (R01641, EC 2.2.1.1). Catalysed by transketolase: tktA (VSVS12_01091), VSVS12_01092, VSVS12_02844, VSVS12_03160, VSVS12_03788.
Step 7: Sedoheptulose 7-phosphate + D-Glyceraldehyde 3-phosphate <=> D-Erythrose 4-phosphate + D-Fructose 6-phosphate (R08575, EC 2.2.1.2). Catalysed by transaldolase: talA (VSVS12_03161), VSVS12_03789.
Step 8: D-Erythrose 4-phosphate + D-Xylulose 5-phosphate <=> D-Fructose 6-phosphate + D-Glyceraldehyde 3-phosphate. D-Fructose 6-phosphate + D-Glyceraldehyde 3-phosphate <=> D-Erythrose 4-phosphate + D-Xylulose 5-phosphate (R01067, EC 2.2.1.1). Catalysed by transketolase: tktA, VSVS12_01092, VSVS12_02844, VSVS12_03160, VSVS12_03788.
Step 9: D-Fructose 6-phosphate <=> alpha-D-Glucose 6-phosphate. alpha-D-Glucose 6-phosphate <=> D-Fructose 6-phosphate (R13199, EC 5.3.1.9). Catalysed by glucose-6-phosphate isomerase: VSVS12_02879.
Step 10: alpha-D-Glucose 6-phosphate <=> beta-D-Glucose 6-phosphate (R02739, EC 5.1.3.15, 5.3.1.9). Catalysed by glucose-6-phosphate 1-epimerase: VSVS12_02211; glucose-6-phosphate isomerase: VSVS12_02879.

[Reaction sequence 2]
Step 1: Oxaloacetate + Propanoyl-CoA <=> 2-Methylcitrate. 2-Methylcitrate + CoA <=> Propanoyl-CoA + Oxaloacetate + H2O (R00931, EC 2.3.3.5). Catalysed by 2-methylcitrate synthase: prpC (VSVS12_03133).
Step 2: 2-Methylcitrate <=> 2-Methyl-trans-aconitate. 2-Methylcitrate <=> 2-Methyl-trans-aconitate + H2O (R11263, EC 4.2.1.117). Catalysed by 2-methylcitrate dehydratase (2-methyl-trans-aconitate forming): acnA (VSVS12_03132).
Step 3: 2-Methyl-trans-aconitate <=> (Z)-But-2-ene-1,2,3-tricarboxylate (R11264, EC 5.3.3.-). Catalysed by 2-methylaconitate isomerase: VSVS12_03131.
Step 4: (Z)-But-2-ene-1,2,3-tricarboxylate <=> (2S,3R)-3-Hydroxybutane-1,2,3-tricarboxylate. (2S,3R)-3-Hydroxybutane-1,2,3-tricarboxylate <=> (Z)-But-2-ene-1,2,3-tricarboxylate + H2O (R04425, EC 4.2.1.99). Catalysed by aconitate hydratase 2 / 2-methylisocitrate dehydratase: acnB (VSVS12_00688).
Step 5: (2S,3R)-3-Hydroxybutane-1,2,3-tricarboxylate <=> Succinate. (2S,3R)-3-Hydroxybutane-1,2,3-tricarboxylate <=> Pyruvate + Succinate (R00409, EC 4.1.3.30). Catalysed by isocitrate/methylisocitrate lyase: aceA (VSVS12_02493); methylisocitrate lyase: prpB (VSVS12_03134).
Step 6: Succinate <=> Fumarate. Quinone + Succinate <=> Hydroquinone + Fumarate (R02164, EC 1.3.5.1). Catalysed by succinate dehydrogenase flavoprotein subunit: sdhA (VSVS12_02367); succinate dehydrogenase iron-sulfur subunit: sdhB (VSVS12_02366); succinate dehydrogenase cytochrome b subunit: VSVS12_02369; succinate dehydrogenase membrane anchor subunit: VSVS12_02368; succinate dehydrogenase flavoprotein subunit: frdA (VSVS12_00415); succinate dehydrogenase iron-sulfur subunit: frdB (VSVS12_00414); succinate dehydrogenase subunit C: VSVS12_00413; succinate dehydrogenase subunit D: VSVS12_00412.
Step 7: Fumarate <=> (S)-Malate. (S)-Malate <=> Fumarate + H2O (R01082, EC 4.2.1.2). Catalysed by fumarate hydratase, class I: fumA (VSVS12_01896).
Step 8: (S)-Malate <=> Oxaloacetate. (S)-Malate + NAD+ <=> Oxaloacetate + NADH + H+ (R00342, EC 1.1.1.37). Catalysed by malate dehydrogenase: VSVS12_00630.

[Reaction sequence 3]
Step 1: Ascorbate <=> L-Ascorbate 6-phosphate. Protein N(pi)-phospho-L-histidine + Ascorbate <=> Protein histidine + L-Ascorbate 6-phosphate (R07671, EC 2.7.1.194). Catalysed by ascorbate PTS system EIIA or EIIAB component: ulaC (VSVS12_01095), VSVS12_04548, VSVS12_04576; ascorbate PTS system EIIB component: ulaB (VSVS12_01094), VSVS12_04549, VSVS12_04550, VSVS12_04577; ascorbate PTS system EIIC component: VSVS12_01093.
Step 2: L-Ascorbate 6-phosphate <=> 3-Dehydro-L-gulonate 6-phosphate. L-Ascorbate 6-phosphate + H2O <=> 3-Dehydro-L-gulonate 6-phosphate (R07677, EC 3.1.1.-). Catalysed by L-ascorbate 6-phosphate lactonase: ulaG (VSVS12_04552), VSVS12_04579.
Step 3: 3-Dehydro-L-gulonate 6-phosphate <=> L-Xylulose 5-phosphate. 3-Dehydro-L-gulonate 6-phosphate + H+ <=> L-Xylulose 5-phosphate + CO2 (R07125, EC 4.1.1.85). Catalysed by 3-dehydro-L-gulonate-6-phosphate decarboxylase: ulaD (VSVS12_04546), VSVS12_04573.
Step 4: L-Xylulose 5-phosphate <=> L-Ribulose 5-phosphate. L-Ribulose 5-phosphate <=> L-Xylulose 5-phosphate (R03244, EC 5.1.3.22). Catalysed by L-ribulose-5-phosphate 3-epimerase: VSVS12_04544, ulaE (VSVS12_04545), VSVS12_04572.
Step 5: L-Ribulose 5-phosphate <=> D-Xylulose 5-phosphate (R05850, EC 5.1.3.4). Catalysed by L-ribulose-5-phosphate 4-epimerase: sgbE (VSVS12_04547), VSVS12_04575.

[Reaction sequence 4]
Step 1: beta-D-Glucose 6-phosphate <=> D-Glucono-1,5-lactone 6-phosphate. Reaction R02736 (g6pD), as in step 1 of reaction sequence 1.
Step 2: D-Glucono-1,5-lactone 6-phosphate <=> 6-Phospho-D-gluconate. Reaction R02035 (pglS), as in step 2 of reaction sequence 1.
Step 3: 6-Phospho-D-gluconate <=> 2-Dehydro-3-deoxy-6-phospho-D-gluconate. 6-Phospho-D-gluconate <=> 2-Dehydro-3-deoxy-6-phospho-D-gluconate + H2O (R02036, EC 4.2.1.12). Catalysed by phosphogluconate dehydratase: VSVS12_00135.
Step 4: 2-Dehydro-3-deoxy-6-phospho-D-gluconate <=> D-Glyceraldehyde 3-phosphate + Pyruvate (R05605, EC 4.1.2.14). Catalysed by 2-dehydro-3-deoxyphosphogluconate aldolase / (4S)-4-hydroxy-2-oxoglutarate aldolase: VSVS12_00132, VSVS12_01161.

[Reaction sequence 5]
Step 1: Sulfate <=> Adenylyl sulfate. ATP + Sulfate <=> Diphosphate + Adenylyl sulfate (R00529, EC 2.7.7.4). Catalysed by sulfate adenylyltransferase subunit 1: cysN (VSVS12_00507); sulfate adenylyltransferase subunit 2: cysD (VSVS12_00506).
Step 2: Adenylyl sulfate <=> 3'-Phosphoadenylyl sulfate. ATP + Adenylyl sulfate <=> ADP + 3'-Phosphoadenylyl sulfate (R00509, EC 2.7.1.25). Catalysed by adenylylsulfate kinase: cysC (VSVS12_00509).
Step 3: 3'-Phosphoadenylyl sulfate <=> Sulfite. Thioredoxin + 3'-Phosphoadenylyl sulfate <=> Thioredoxin disulfide + Sulfite + Adenosine 3',5'-bisphosphate (R02021, EC 1.8.4.8). Catalysed by phosphoadenosine phosphosulfate reductase: cysH (VSVS12_00518).
Step 4: Sulfite <=> Hydrogen sulfide. Hydrogen sulfide + 3 NADP+ + 3 H2O <=> Sulfite + 3 NADPH + 3 H+ (R00858, EC 1.8.1.2). Catalysed by sulfite reductase (NADPH) flavoprotein alpha-component: cysJ (VSVS12_00516); sulfite reductase (NADPH) hemoprotein beta-component: cysI (VSVS12_00517).

[Reaction sequence 6]
Step 1: Nitrate => Nitrite. Nitrite + Acceptor + H2O <=> Nitrate + Reduced acceptor (R00798, EC 1.7.99.-). Catalysed by nitrate reductase (cytochrome): napA (VSVS12_03936); nitrate reductase (cytochrome), electron transfer subunit: VSVS12_03937. Alternatively: 2 Ferrocytochrome + Nitrate <=> 2 Ferricytochrome + Nitrite + H2O (R03071, EC 1.9.6.1). Catalysed by nitrate reductase (cytochrome): napA.
Step 2: Nitrite <=> Ammonia. Ammonia + 3 NAD+ + 2 H2O <=> Nitrite + 3 NADH + 3 H+ (R00787, EC 1.7.1.15). Catalysed by nitrite reductase (NADH) large subunit: nirB (VSVS12_03585); nitrite reductase (NADH) small subunit: nirD (VSVS12_03586). Alternatively: Ammonia + 2 H2O + 6 Ferricytochrome c <=> Nitrite + 6 Ferrocytochrome c + 6 H+ (R05712, EC 1.7.2.2). Catalysed by nitrite reductase (cytochrome c-552): nrfA (VSVS12_02324).

[Reaction sequence 7]
Step 1: Acetyl-CoA <=> Acetyl phosphate. Acetyl-CoA + Orthophosphate <=> CoA + Acetyl phosphate (R00230, EC 2.3.1.8). Catalysed by phosphate acetyltransferase: VSVS12_01334.
Step 2: Acetyl phosphate <=> Acetate. ATP + Acetate <=> ADP + Acetyl phosphate (R00315, EC 2.7.2.1). Catalysed by acetate kinase: ackA (VSVS12_01335), VSVS12_03973.

[Reaction sequence 8 (genes listed for only part of it)]
Step 1: CO2 + D-Ribulose 1,5-bisphosphate <=> 3-Phospho-D-glycerate. Reaction R00024. No gene is listed for this step.
Step 2: 3-Phospho-D-glycerate <=> 3-Phospho-D-glyceroyl phosphate. ATP + 3-Phospho-D-glycerate <=> ADP + 3-Phospho-D-glyceroyl phosphate (R01512, EC 2.7.2.3). Catalysed by phosphoglycerate kinase: VSVS12_02841.
Step 3: 3-Phospho-D-glyceroyl phosphate <=> D-Glyceraldehyde 3-phosphate. D-Glyceraldehyde 3-phosphate + Orthophosphate + NAD+ <=> 3-Phospho-D-glyceroyl phosphate + NADH + H+ (R01061, EC 1.2.1.12). Catalysed by glyceraldehyde 3-phosphate dehydrogenase (phosphorylating): VSVS12_02210, VSVS12_03521.
Step 4: D-Glyceraldehyde 3-phosphate <=> Glycerone phosphate (R01015, EC 5.3.1.1). Catalysed by triosephosphate isomerase (TIM): tpiA (VSVS12_02951).
Step 5: D-Glyceraldehyde 3-phosphate + Glycerone phosphate <=> D-Fructose 1,6-bisphosphate. D-Fructose 1,6-bisphosphate <=> Glycerone phosphate + D-Glyceraldehyde 3-phosphate (R01068, EC 4.1.2.13). Catalysed by fructose-bisphosphate aldolase, class II: fbaA (VSVS12_02840).
Step 6: D-Fructose 1,6-bisphosphate <=> D-Fructose 6-phosphate. D-Fructose 1,6-bisphosphate + H2O <=> D-Fructose 6-phosphate + Orthophosphate (R00762, EC 3.1.3.11). Catalysed by fructose-1,6-bisphosphatase II: glpX (VSVS12_00364); fructose-1,6-bisphosphatase I: VSVS12_02862.
Step 7: D-Fructose 6-phosphate + D-Glyceraldehyde 3-phosphate <=> D-Erythrose 4-phosphate + D-Xylulose 5-phosphate. Reaction R01067 (tktA, VSVS12_01092, VSVS12_02844, VSVS12_03160, VSVS12_03788), as in step 8 of reaction sequence 1.
Step 8: D-Erythrose 4-phosphate + Glycerone phosphate <=> Sedoheptulose 1,7-bisphosphate. Sedoheptulose 1,7-bisphosphate <=> Glycerone phosphate + D-Erythrose 4-phosphate (R01829, EC 4.1.2.13). Catalysed by fructose-bisphosphate aldolase, class II: fbaA.
Step 9: From the product of step 7: D-Erythrose 4-phosphate + D-Fructose 6-phosphate <=> Sedoheptulose 7-phosphate + D-Glyceraldehyde 3-phosphate. Reaction R08575 (talA, VSVS12_03789), as in step 7 of reaction sequence 1.
Step 10: From the product of step 8: Sedoheptulose 1,7-bisphosphate <=> Sedoheptulose 7-phosphate. Reaction R01845. No gene is listed for this step.
Step 11: Sedoheptulose 7-phosphate + D-Glyceraldehyde 3-phosphate <=> D-Ribose 5-phosphate + D-Xylulose 5-phosphate. Reaction R01641 (tktA, VSVS12_01092, VSVS12_02844, VSVS12_03160, VSVS12_03788), as in step 6 of reaction sequence 1.
Step 12: D-Ribose 5-phosphate <=> D-Ribulose 5-phosphate. Reaction R01056 (rpiA, VSVS12_03159), as in step 5 of reaction sequence 1.
Step 13: From the product of step 11: D-Xylulose 5-phosphate <=> D-Ribulose 5-phosphate. Reaction R01529 (VSVS12_00445, VSVS12_03164), as in step 4 of reaction sequence 1.
Step 14: D-Ribulose 5-phosphate <=> D-Ribulose 1,5-bisphosphate. ATP + D-Ribulose 5-phosphate <=> ADP + D-Ribulose 1,5-bisphosphate (R01523, EC 2.7.1.19). Catalysed by phosphoribulokinase: prkB (VSVS12_00455).

[Reaction sequence 9 (genes listed for only part of it)]
Step 1: Acetyl-CoA <=> Pyruvate. Reaction R01196 or R10866. No gene is listed for this step.
Step 2: Pyruvate <=> Phosphoenolpyruvate. Reaction R00199 or R00206. No gene is listed for this step.
Step 3: Phosphoenolpyruvate <=> Oxaloacetate. Orthophosphate + Oxaloacetate <=> H2O + Phosphoenolpyruvate + CO2 (R00345, EC 4.1.1.31). Catalysed by phosphoenolpyruvate carboxylase: VSVS12_00424.
Step 4: Oxaloacetate <=> (S)-Malate. Reaction R00342 (VSVS12_00630), as in step 8 of reaction sequence 2.
Step 5: (S)-Malate <=> Fumarate. Reaction R01082 (fumA), as in step 7 of reaction sequence 2.
Step 6: Fumarate <=> Succinate. Reaction R02164 (sdhA, sdhB, VSVS12_02369, VSVS12_02368, frdA, frdB, VSVS12_00413, VSVS12_00412), as in step 6 of reaction sequence 2.
Step 7: Succinate <=> Succinyl-CoA. ATP + Succinate + CoA <=> ADP + Orthophosphate + Succinyl-CoA (R00405, EC 6.2.1.5). Catalysed by succinyl-CoA synthetase alpha subunit: sucD (VSVS12_02362); succinyl-CoA synthetase beta subunit: sucC (VSVS12_02363).
Step 8: Succinyl-CoA <=> 2-Oxoglutarate. Reaction R01197. No gene is listed for this step.
Step 9: 2-Oxoglutarate <=> Isocitrate. Isocitrate + NADP+ <=> 2-Oxoglutarate + CO2 + NADPH + H+ (R00267, EC 1.1.1.42). Catalysed by isocitrate dehydrogenase: idh1 (VSVS12_02168).
Step 10: Isocitrate <=> cis-Aconitate. Isocitrate <=> cis-Aconitate + H2O (R01900, EC 4.2.1.3). Catalysed by aconitate hydratase 2 / 2-methylisocitrate dehydratase: acnB.
Step 11: cis-Aconitate <=> Citrate. Citrate <=> cis-Aconitate + H2O (R01325, EC 4.2.1.3). Catalysed by aconitate hydratase 2 / 2-methylisocitrate dehydratase: acnB.
Step 12: Citrate <=> (3S)-Citryl-CoA. Reaction R01322. No gene is listed for this step.
Step 13: (3S)-Citryl-CoA <=> Oxaloacetate + Acetyl-CoA. Reaction R00354. No gene is listed for this step.

[Reaction sequence 10 (genes listed for only part of it)]
Step 1: Glycine <=> L-Serine. 5,10-Methylenetetrahydrofolate + Glycine + H2O <=> Tetrahydrofolate + L-Serine (R00945, EC 2.1.2.1). Catalysed by glycine hydroxymethyltransferase: glyA (VSVS12_00907).
Step 2: L-Serine <=> Hydroxypyruvate. L-Serine + Glyoxylate <=> Hydroxypyruvate + Glycine (R00588, EC 2.6.1.45). Catalysed by alanine-glyoxylate transaminase / serine-glyoxylate transaminase / serine-pyruvate transaminase: agxT (VSVS12_00580).
Step 3: Hydroxypyruvate <=> D-Glycerate. D-Glycerate + NAD+ <=> Hydroxypyruvate + NADH + H+ (R01388, EC 1.1.1.29). Catalysed by glycerate dehydrogenase: hprA (VSVS12_00653).
Step 4: D-Glycerate <=> 2-Phospho-D-glycerate. D-Glycerate + ATP <=> 2-Phospho-D-glycerate + ADP (R08572, EC 2.7.1.165). Catalysed by glycerate 2-kinase: glxK (VSVS12_00689).
Step 5: 2-Phospho-D-glycerate <=> Phosphoenolpyruvate. 2-Phospho-D-glycerate <=> Phosphoenolpyruvate + H2O (R00658, EC 4.2.1.11). Catalysed by enolase 1/2/3: VSVS12_02639.
Step 6: Phosphoenolpyruvate <=> Oxaloacetate. Reaction R00345 (VSVS12_00424), as in step 3 of reaction sequence 9.
Step 7: Oxaloacetate <=> (S)-Malate. Reaction R00342 (VSVS12_00630), as in step 8 of reaction sequence 2.
Step 8: (S)-Malate <=> L-Malyl-CoA. Reaction R01256. No gene is listed for this step.
Step 9: L-Malyl-CoA <=> Glyoxylate. Reaction R00473. No gene is listed for this step.
Step 10: Glyoxylate <=> Glycine. Reaction R00588 (agxT), as in step 2 of reaction sequence 10.

[Reaction sequence 11 (genes listed for only part of it)]
Step 1: L-Aspartate <=> 4-Phospho-L-aspartate. ATP + L-Aspartate <=> ADP + 4-Phospho-L-aspartate (R00480, EC 2.7.2.4). Catalysed by aspartate kinase: lysC (VSVS12_00579), VSVS12_02757; bifunctional aspartokinase / homoserine dehydrogenase 1: thrA (VSVS12_02623); bifunctional aspartokinase / homoserine dehydrogenase 2: metL (VSVS12_00367).
Step 2: 4-Phospho-L-aspartate <=> L-Aspartate 4-semialdehyde. L-Aspartate 4-semialdehyde + Orthophosphate + NADP+ <=> 4-Phospho-L-aspartate + NADPH + H+ (R02291, EC 1.2.1.11). Catalysed by aspartate-semialdehyde dehydrogenase: VSVS12_01112, VSVS12_02277.
Step 3: L-Aspartate 4-semialdehyde <=> L-2,4-Diaminobutanoate. L-Glutamate + L-Aspartate 4-semialdehyde <=> 2-Oxoglutarate + L-2,4-Diaminobutanoate (R06977, EC 2.6.1.76). Catalysed by diaminobutyrate-2-oxoglutarate transaminase: ectB (VSVS12_01830); L-2,4-diaminobutyrate transaminase: doeD (VSVS12_01933).
Step 4: L-2,4-Diaminobutanoate <=> N(gamma)-Acetyldiaminobutyrate. Reaction R06978. No gene is listed for this step.
Step 5: N(gamma)-Acetyldiaminobutyrate <=> Ectoine. Reaction R06979. No gene is listed for this step.

[Reaction sequence 12 (genes listed for only part of it)]
Step 1: D-Galacturonate <=> D-Tagaturonate. Reaction R01983. No gene is listed for this step.
Step 2: D-Tagaturonate <=> D-Altronate. Reaction R02555. No gene is listed for this step.
Step 3: D-Altronate <=> 2-Dehydro-3-deoxy-D-gluconate. D-Altronate <=> 2-Dehydro-3-deoxy-D-gluconate + H2O (R01540, EC 4.2.1.7). Catalysed by altronate dehydratase small subunit: VSVS12_03471; altronate dehydratase large subunit: VSVS12_03472.
Step 4: 2-Dehydro-3-deoxy-D-gluconate <=> 2-Dehydro-3-deoxy-6-phospho-D-gluconate. ATP + 2-Dehydro-3-deoxy-D-gluconate <=> ADP + 2-Dehydro-3-deoxy-6-phospho-D-gluconate (R01541, EC 2.7.1.45). Catalysed by 2-dehydro-3-deoxygluconokinase: kdgK (VSVS12_01160).
Step 5: 2-Dehydro-3-deoxy-6-phospho-D-gluconate <=> Pyruvate + D-Glyceraldehyde 3-phosphate. Reaction R05605 (VSVS12_00132, VSVS12_01161), as in step 4 of reaction sequence 4.

[Reaction sequence 13 (genes listed for only part of it)]
Step 1: Ectoine <=> N(alpha)-Acetyl-L-2,4-diaminobutyrate. Ectoine + H2O <=> N(alpha)-Acetyl-L-2,4-diaminobutyrate (R09800, EC 3.5.4.44). Catalysed by ectoine hydrolase: VSVS12_01930.
Step 2: N(alpha)-Acetyl-L-2,4-diaminobutyrate <=> L-2,4-Diaminobutanoate. Reaction R09801. No gene is listed for this step.
Step 3: L-2,4-Diaminobutanoate <=> L-Aspartate 4-semialdehyde. Reaction R06977 (ectB, doeD), as in step 3 of reaction sequence 11.
Step 4: L-Aspartate 4-semialdehyde <=> L-Aspartate. L-Aspartate 4-semialdehyde + NAD+ + H2O <=> L-Aspartate + NADH + H+ (R09805, EC 1.2.1.-). Catalysed by aspartate-semialdehyde dehydrogenase: doeC (VSVS12_01932).

[Further reactions]
* Acetyl-CoA <=> Malonyl-CoA. ATP + Acetyl-CoA + HCO3- <=> ADP + Orthophosphate + Malonyl-CoA (R00742, EC 6.4.1.2). Catalysed by acetyl-CoA carboxylase, biotin carboxylase subunit: accC (VSVS12_02981); acetyl-CoA carboxylase carboxyl transferase subunit alpha: accA (VSVS12_00881); acetyl-CoA carboxylase carboxyl transferase subunit beta: accD (VSVS12_02274); acetyl-CoA carboxylase biotin carboxyl carrier protein: VSVS12_02980.
* 3-Hydroxypropionyl-CoA <=> Propenoyl-CoA. 3-Hydroxypropionyl-CoA <=> Propenoyl-CoA + H2O (R03045, EC 4.2.1.17). Catalysed by 3-hydroxyacyl-CoA dehydrogenase / enoyl-CoA hydratase / 3-hydroxybutyryl-CoA epimerase: fadJ (VSVS12_02230); 3-hydroxyacyl-CoA dehydrogenase / enoyl-CoA hydratase / 3-hydroxybutyryl-CoA epimerase / enoyl-CoA isomerase: fadB (VSVS12_00180).
* Propenoyl-CoA <=> Propanoyl-CoA. Propanoyl-CoA + NADP+ <=> Propenoyl-CoA + NADPH + H+ (R00919, EC 1.3.1.-). Catalysed by acrylyl-CoA reductase (NADPH): VSVS12_00219.
* Crotonoyl-CoA <=> (S)-3-Hydroxybutanoyl-CoA. (S)-3-Hydroxybutanoyl-CoA <=> Crotonoyl-CoA + H2O (R03026, EC 4.2.1.17). Catalysed by 3-hydroxyacyl-CoA dehydrogenase / enoyl-CoA hydratase / 3-hydroxybutyryl-CoA epimerase: fadJ; 3-hydroxyacyl-CoA dehydrogenase / enoyl-CoA hydratase / 3-hydroxybutyryl-CoA epimerase / enoyl-CoA isomerase: fadB.
* (S)-3-Hydroxybutanoyl-CoA <=> Acetoacetyl-CoA. (S)-3-Hydroxybutanoyl-CoA + NAD+ <=> Acetoacetyl-CoA + NADH + H+ (R01975, EC 1.1.1.35). Catalysed by 3-hydroxyacyl-CoA dehydrogenase / enoyl-CoA hydratase / 3-hydroxybutyryl-CoA epimerase: fadJ; 3-hydroxyacyl-CoA dehydrogenase / enoyl-CoA hydratase / 3-hydroxybutyryl-CoA epimerase / enoyl-CoA isomerase: fadB.
* Acetoacetyl-CoA <=> Acetyl-CoA. 2 Acetyl-CoA <=> CoA + Acetoacetyl-CoA (R00238, EC 2.3.1.16, 2.3.1.9). Catalysed by acetyl-CoA C-acetyltransferase: atoB (VSVS12_01478), VSVS12_03820; acetyl-CoA acyltransferase: fadA (VSVS12_00181), VSVS12_02231.
* Acetaldehyde <=> Acetyl-CoA. Acetaldehyde + CoA + NAD+ <=> Acetyl-CoA + NADH + H+ (R00228, EC 1.2.1.10). Catalysed by acetaldehyde dehydrogenase / alcohol dehydrogenase: adhE (VSVS12_01118).
* Acetoacetyl-CoA <=> (R)-3-Hydroxybutanoyl-CoA. (R)-3-Hydroxybutanoyl-CoA + NADP+ <=> Acetoacetyl-CoA + NADPH + H+ (R01977, EC 1.1.1.36). Catalysed by acetoacetyl-CoA reductase: phbB (VSVS12_03819).
* (R)-3-Hydroxybutanoyl-CoA <=> Crotonoyl-CoA. (R)-3-Hydroxybutanoyl-CoA <=> Crotonoyl-CoA + H2O (R03027, EC 4.2.1.55). Catalysed by 3-hydroxybutyryl-CoA dehydratase: VSVS12_01474.
* Oxaloacetate + Acetyl-CoA <=> Citrate. Citrate + CoA <=> Acetyl-CoA + H2O + Oxaloacetate (R00351, EC 2.3.3.1, 2.3.3.5). Catalysed by citrate synthase: gltA (VSVS12_02370); 2-methylcitrate synthase: prpC.
* Isocitrate <=> Oxalosuccinate. Isocitrate + NADP+ <=> Oxalosuccinate + NADPH + H+ (R01899, EC 1.1.1.42). Catalysed by isocitrate dehydrogenase: idh1.
* Oxalosuccinate <=> 2-Oxoglutarate. Oxalosuccinate <=> 2-Oxoglutarate + CO2 (R00268, EC 1.1.1.42). Catalysed by isocitrate dehydrogenase: idh1.
* 2-Oxoglutarate <=> L-Glutamate. L-Glutamate + NADP+ + H2O <=> 2-Oxoglutarate + Ammonia + NADPH + H+ (R00248, EC 1.4.1.13). Catalysed by glutamate synthase (NADPH) large chain: gltB (VSVS12_00740); glutamate synthase (NADPH) small chain: gltD (VSVS12_00739).
* 5-Oxopentanoate <=> Glutarate. 5-Oxopentanoate + NAD+ + H2O <=> Glutarate + NADH + H+ (R02401, EC 1.2.1.20). Catalysed by succinate-semialdehyde dehydrogenase / glutarate-semialdehyde dehydrogenase: gabD (VSVS12_04166).
* (S)-2-Hydroxyglutarate <=> 2-Oxoglutarate. (S)-2-Hydroxyglutarate + Quinone <=> 2-Oxoglutarate + Hydroquinone (R12217, EC 1.1.5.13). Catalysed by (S)-2-hydroxyglutarate dehydrogenase: lhgO (VSVS12_04145).
* (R)-2-Hydroxyglutarate <=> 2-Oxoglutarate (R13036, EC 1.1.-.-). Catalysed by (R)-2-hydroxyglutarate dehydrogenase: glcD (VSVS12_01574).
* 5-Carboxy-2-pentenoyl-CoA <=> (3S)-3-Hydroxyadipyl-CoA. 5-Carboxy-2-pentenoyl-CoA + H2O <=> (3S)-3-Hydroxyadipyl-CoA (R06942, EC 4.2.1.17). Catalysed by 3-hydroxyacyl-CoA dehydrogenase / enoyl-CoA hydratase / 3-hydroxybutyryl-CoA epimerase: fadJ; 3-hydroxyacyl-CoA dehydrogenase / enoyl-CoA hydratase / 3-hydroxybutyryl-CoA epimerase / enoyl-CoA isomerase: fadB.
* (3S)-3-Hydroxyadipyl-CoA <=> 3-Oxoadipyl-CoA. (3S)-3-Hydroxyadipyl-CoA + NAD+ <=> 3-Oxoadipyl-CoA + NADH + H+ (R06941, EC 1.1.1.35). Catalysed by 3-hydroxyacyl-CoA dehydrogenase / enoyl-CoA hydratase / 3-hydroxybutyryl-CoA epimerase: fadJ; 3-hydroxyacyl-CoA dehydrogenase / enoyl-CoA hydratase / 3-hydroxybutyryl-CoA epimerase / enoyl-CoA isomerase: fadB.
* 3-Oxoadipyl-CoA <=> Succinyl-CoA. Succinyl-CoA + Acetyl-CoA <=> CoA + 3-Oxoadipyl-CoA (R00829, EC 2.3.1.16). Catalysed by acetyl-CoA acyltransferase: fadA, VSVS12_02231.
* Acetate <=> Acetyl-CoA. ATP + Acetate + CoA <=> AMP + Diphosphate + Acetyl-CoA (R00235, EC 6.2.1.1). Catalysed by acetyl-CoA synthetase: acsS (VSVS12_02978).
* Formate + Tetrahydrofolate <=> 10-Formyltetrahydrofolate. Tetrahydrofolate + Formate + ATP <=> ADP + Orthophosphate + 10-Formyltetrahydrofolate (R00943, EC 6.3.4.3). Catalysed by formate--tetrahydrofolate ligase: VSVS12_03684.
* 10-Formyltetrahydrofolate <=> 5,10-Methenyltetrahydrofolate. 5,10-Methenyltetrahydrofolate + H2O <=> 10-Formyltetrahydrofolate + H+ (R01655, EC 3.5.4.9). Catalysed by methylenetetrahydrofolate dehydrogenase (NADP+) / methenyltetrahydrofolate cyclohydrolase: folD (VSVS12_01126).

Name of this pathway: Microbial metabolism in diverse environments - Vibrio scophthalmi
KEGG pathway vsc01120
Class: Pathway map
